One subsystem of 1965660.0 (lanl/friendlyNets), a genome-scale metabolic model of Flavonifractor sp. An82: 3 reactions and 5 genes.
The model file names no subsystems; reactions are grouped by the subsystem or pathway that their identifiers have in BiGG, VMH, KEGG or MetaCyc, so a group may be only a fragment of its pathway.

reaction | equation | compartment | EC | gene rule | PMID
Butanoyl-CoA:acetate CoA-transferase | Butyryl-CoA + Acetate ⇌ Butyrate + Acetyl-CoA | cytosol | 2.8.3.8 | WP_087334922.1 or WP_087334920.1 | -
ATP:butanoate 1-phosphotransferase | ATP + Butyrate ⇌ ADP + Butanoylphosphate | cytosol | 2.7.2.7 | WP_087335119.1 | -
butanoyl-CoA:phosphate butanoyltransferase | Phosphate + Butyryl-CoA ⇌ Butanoylphosphate + CoA | cytosol | 2.3.1.19 | WP_087335120.1 or WP_087338523.1 | -

Subsystem: Butanoate metabolism